Nucleotide metabolism - Mycobacterium canettii CIPT 140070008
KEGG pathway mcv01232
Organism: Mycobacterium canettii CIPT 140070008 (Prokaryotes > Bacteria > Actinomycetota > Mycobacterium)
Projected from a reference pathway through KEGG orthologs, so not all of it need apply to this organism.
Class: Pathway map

Deoxyribonucleotide biosynthesis, ADP/GDP/CDP/UDP => dATP/dGTP/dCTP/dUTP (module M00053, complete in this genome):
(1) ADP => dADP. dADP + Thioredoxin disulfide + H2O <=> Thioredoxin + ADP (R02017, EC 1.17.4.1). Catalysed by ribonucleoside-diphosphate reductase alpha chain: nrdZ (BN43_10622), nrdE (BN43_60034); ribonucleoside-diphosphate reductase beta chain: nrdB (BN43_10262), nrdF (BN43_31144), nrdF (BN43_60031).
(2) dADP <=> dATP. ATP + dADP <=> ADP + dATP (R01137, EC 2.7.4.6). Catalysed by nucleoside-diphosphate kinase: ndkA (BN43_40105).
(3) New starting compound: GDP => dGDP. dGDP + Thioredoxin disulfide + H2O <=> GDP + Thioredoxin (R02019, EC 1.17.4.1). Catalysed by ribonucleoside-diphosphate reductase alpha chain: nrdZ, nrdE; ribonucleoside-diphosphate reductase beta chain: nrdB, nrdF.
(4) dGDP <=> dGTP. ATP + dGDP <=> ADP + dGTP (R01857, EC 2.7.4.6). Catalysed by nucleoside-diphosphate kinase: ndkA.
(5) New starting compound: CDP => dCDP. dCDP + Thioredoxin disulfide + H2O <=> Thioredoxin + CDP (R02024, EC 1.17.4.1). Catalysed by ribonucleoside-diphosphate reductase alpha chain: nrdZ, nrdE; ribonucleoside-diphosphate reductase beta chain: nrdB, nrdF.
(6) dCDP <=> dCTP. ATP + dCDP <=> ADP + dCTP (R02326, EC 2.7.4.6). Catalysed by nucleoside-diphosphate kinase: ndkA.
(7) New starting compound: UDP <=> dUDP. dUDP + Thioredoxin disulfide + H2O <=> Thioredoxin + UDP (R02018, EC 1.17.4.1). Catalysed by ribonucleoside-diphosphate reductase alpha chain: nrdZ, nrdE; ribonucleoside-diphosphate reductase beta chain: nrdB, nrdF.
(8) dUDP <=> dUTP. ATP + dUDP <=> ADP + dUTP (R02331, EC 2.7.4.6). Catalysed by nucleoside-diphosphate kinase: ndkA.

Pyrimidine deoxyribonucleotide biosynthesis, UDP => dTTP (module M00938, complete in this genome):
(1) UDP <=> dUDP. Reaction R02018 (nrdZ, nrdE, nrdB, nrdF), as in step 7 of module M00053.
(2) dUDP <=> dUTP. Reaction R02331 (ndkA), as in step 8 of module M00053.
(3) dUTP => dUMP. dUTP + H2O <=> dUMP + Diphosphate (R02100, EC 3.6.1.23). Catalysed by dUTP diphosphatase: dut (BN43_40370).
(4) dUMP => dTMP. dUMP + 5,10-Methylenetetrahydrofolate <=> Dihydrofolate + dTMP (R02101, EC 2.1.1.45). Catalysed by thymidylate synthase: thyA (BN43_40449). Alternatively: 5,10-Methylenetetrahydrofolate + dUMP + NADPH + H+ <=> Tetrahydrofolate + dTMP + NADP+ (R06613, EC 2.1.1.148). Catalysed by thymidylate synthase (FAD): thyX (BN43_40438).
(5) dTMP => dTDP. ATP + dTMP <=> ADP + dTDP (R02094, EC 2.7.4.9). Catalysed by dTMP kinase: tmk (BN43_60256).
(6) dTDP <=> dTTP. ATP + dTDP <=> ADP + dTTP (R02093, EC 2.7.4.6). Catalysed by nucleoside-diphosphate kinase: ndkA.

Guanine ribonucleotide biosynthesis, IMP => GDP,GTP (module M00050, complete in this genome):
(1) IMP => Xanthosine 5'-phosphate. IMP + NAD+ + H2O <=> Xanthosine 5'-phosphate + NADH + H+ (R01130, EC 1.1.1.205). Catalysed by IMP dehydrogenase: guaB (BN43_70063), guaB (BN43_70064).
(2) Xanthosine 5'-phosphate => GMP. ATP + Xanthosine 5'-phosphate + Ammonia <=> AMP + Diphosphate + GMP (R01230, EC 6.3.5.2). Catalysed by GMP synthase (glutamine-hydrolysing): guaA (BN43_70049). Alternatively: ATP + Xanthosine 5'-phosphate + L-Glutamine + H2O <=> AMP + Diphosphate + GMP + L-Glutamate (R01231, EC 6.3.5.2). Catalysed by GMP synthase (glutamine-hydrolysing): guaA.
(3) GMP <=> GDP. ATP + GMP <=> ADP + GDP (R00332, EC 2.7.4.8). Catalysed by guanylate kinase: gmk (BN43_30497).
(4) GDP <=> GTP. ATP + GDP <=> ADP + GTP (R00330, EC 2.7.4.6). Catalysed by nucleoside-diphosphate kinase: ndkA.

Pyrimidine ribonucleotide biosynthesis, UMP => UDP/UTP,CDP/CTP (module M00052, complete in this genome):
(1) UMP <=> UDP. ATP + UMP <=> ADP + UDP (R00158, EC 2.7.4.22). Catalysed by uridylate kinase: pyrH (BN43_40584).
(2) UDP <=> UTP. ATP + UDP <=> ADP + UTP (R00156, EC 2.7.4.6). Catalysed by nucleoside-diphosphate kinase: ndkA.
(3) UTP => CTP. ATP + UTP + Ammonia <=> ADP + Orthophosphate + CTP (R00571, EC 6.3.4.2). Catalysed by CTP synthase: pyrG (BN43_30819). Alternatively: ATP + UTP + L-Glutamine + H2O <=> ADP + Orthophosphate + CTP + L-Glutamate (R00573, EC 6.3.4.2). Catalysed by CTP synthase: pyrG.
(4) CTP <=> CDP. ATP + CDP <=> ADP + CTP (R00570, EC 2.7.4.6). Catalysed by nucleoside-diphosphate kinase: ndkA.

Adenine ribonucleotide biosynthesis, IMP => ADP,ATP (module M00049, complete in this genome):
(1) IMP => N6-(1,2-Dicarboxyethyl)-AMP. GTP + IMP + L-Aspartate <=> GDP + Orthophosphate + N6-(1,2-Dicarboxyethyl)-AMP (R01135, EC 6.3.4.4). Catalysed by adenylosuccinate synthase: purA (BN43_10388).
(2) N6-(1,2-Dicarboxyethyl)-AMP => AMP. N6-(1,2-Dicarboxyethyl)-AMP <=> Fumarate + AMP (R01083, EC 4.3.2.2). Catalysed by adenylosuccinate lyase: BN43_20213.
(3) AMP <=> ADP. ATP + AMP <=> 2 ADP (R00127, EC 2.7.4.3). Catalysed by adenylate kinase: adk (BN43_20175).
(4) ADP <=> ATP. ATP + NDP <=> ADP + Nucleoside triphosphate (R00331, EC 2.7.4.6). Catalysed by nucleoside-diphosphate kinase: ndkA.

Further reactions:
Adenosine => Inosine. Adenosine + H2O <=> Inosine + Ammonia (R01560, EC 3.5.4.4). Catalysed by adenosine deaminase: add (BN43_60332); purine-nucleoside/S-methyl-5'-thioadenosine phosphorylase / adenosine deaminase: yfiH (BN43_31372).
Inosine <=> Hypoxanthine. Inosine + Orthophosphate <=> Hypoxanthine + alpha-D-Ribose 1-phosphate (R01863, EC 2.4.2.1). Catalysed by purine-nucleoside phosphorylase: deoD (BN43_60324); purine-nucleoside/S-methyl-5'-thioadenosine phosphorylase / adenosine deaminase: yfiH.
Guanosine <=> Guanine. Guanosine + Orthophosphate <=> Guanine + alpha-D-Ribose 1-phosphate (R02147, EC 2.4.2.1). Catalysed by purine-nucleoside phosphorylase: deoD; purine-nucleoside/S-methyl-5'-thioadenosine phosphorylase / adenosine deaminase: yfiH.
Adenine <=> AMP. AMP + Diphosphate <=> Adenine + 5-Phospho-alpha-D-ribose 1-diphosphate (R00190, EC 2.4.2.7). Catalysed by adenine phosphoribosyltransferase: apt (BN43_40259).
Hypoxanthine => IMP. IMP + Diphosphate <=> Hypoxanthine + 5-Phospho-alpha-D-ribose 1-diphosphate (R01132, EC 2.4.2.8). Catalysed by hypoxanthine phosphoribosyltransferase: hpt (BN43_90124).
GMP => IMP. IMP + Ammonia + NADP+ <=> GMP + NADPH + H+ (R01134, EC 1.7.1.7). Catalysed by GMP reductase: guaB (BN43_30983).
dGTP => Deoxyguanosine. dGTP + H2O <=> Deoxyguanosine + Triphosphate (R01856, EC 3.1.5.1). Catalysed by dGTPase: dgt (BN43_31608).
Deoxyguanosine <=> Guanine. Deoxyguanosine + Orthophosphate <=> Guanine + 2-Deoxy-D-ribose 1-phosphate (R01969, EC 2.4.2.1). Catalysed by purine-nucleoside phosphorylase: deoD.
Guanine => GMP. GMP + Diphosphate <=> Guanine + 5-Phospho-alpha-D-ribose 1-diphosphate (R01229, EC 2.4.2.8). Catalysed by hypoxanthine phosphoribosyltransferase: hpt.
dGMP <=> dGDP. ATP + dGMP <=> ADP + dGDP (R02090, EC 2.7.4.8). Catalysed by guanylate kinase: gmk.
Uracil => UMP. UMP + Diphosphate <=> Uracil + 5-Phospho-alpha-D-ribose 1-diphosphate (R00966, EC 2.4.2.9). Catalysed by uracil phosphoribosyltransferase: upp (BN43_60326); pyrimidine operon attenuation protein / uracil phosphoribosyltransferase: pyrR (BN43_30484).
CMP <=> CDP. ATP + CMP <=> ADP + CDP (R00512, EC 2.7.4.25). Catalysed by CMP/dCMP kinase: cmk (BN43_30836).
Cytidine => Uridine. Cytidine + H2O <=> Uridine + Ammonia (R01878, EC 3.5.4.5). Catalysed by cytidine deaminase: cdd (BN43_60334).
dUMP => dUDP. ATP + dUMP <=> ADP + dUDP (R02098, EC 2.7.4.9). Catalysed by dTMP kinase: tmk.
dCMP <=> dCDP. ATP + dCMP <=> ADP + dCDP (R01665, EC 2.7.4.25). Catalysed by CMP/dCMP kinase: cmk.
Deoxycytidine => Deoxyuridine. Deoxycytidine + H2O <=> Deoxyuridine + Ammonia (R02485, EC 3.5.4.5). Catalysed by cytidine deaminase: cdd.
dCTP => dUTP. dCTP + H2O <=> dUTP + Ammonia (R02325, EC 3.5.4.13). Catalysed by dCTP deaminase: dcd (BN43_10355).
Thymidine <=> Thymine. Thymidine + Orthophosphate <=> Thymine + 2-Deoxy-D-ribose 1-phosphate (R01570, EC 2.4.2.4). Catalysed by thymidine phosphorylase: deoA (BN43_60333).
dTTP => dTMP. dTTP + H2O <=> dTMP + Diphosphate (R11323, EC 3.6.1.9, 3.6.1.-). Catalysed by nucleoside triphosphate diphosphatase: BN43_30049; nucleoside triphosphate pyrophosphatase: BN43_60297.
Inosine => Hypoxanthine. Inosine + H2O <=> Hypoxanthine + D-Ribose (R01770, EC 3.2.2.1). Catalysed by purine nucleosidase: iunH (BN43_70045).
Adenosine <=> AMP. ATP + Adenosine <=> ADP + AMP (R00185, EC 2.7.1.20). Catalysed by adenosine kinase: adoK (BN43_31435).
Adenosine => Adenine. Adenosine + H2O <=> Adenine + D-Ribose (R01245, EC 3.2.2.1). Catalysed by purine nucleosidase: iunH.
Adenosine <=> Adenine. Adenosine + Orthophosphate <=> Adenine + alpha-D-Ribose 1-phosphate (R01561, EC 2.4.2.1). Catalysed by purine-nucleoside phosphorylase: deoD; purine-nucleoside/S-methyl-5'-thioadenosine phosphorylase / adenosine deaminase: yfiH.
Xanthine => Xanthosine 5'-phosphate. Xanthosine 5'-phosphate + Diphosphate <=> Xanthine + 5-Phospho-alpha-D-ribose 1-diphosphate (R02142, EC 2.4.2.8). Catalysed by hypoxanthine phosphoribosyltransferase: hpt.
Xanthosine => Xanthine. Xanthosine + H2O <=> Xanthine + D-Ribose (R02143, EC 3.2.2.1). Catalysed by purine nucleosidase: iunH.
Xanthosine <=> Xanthine. Xanthosine + Orthophosphate <=> Xanthine + alpha-D-Ribose 1-phosphate (R02297, EC 2.4.2.1). Catalysed by purine-nucleoside phosphorylase: deoD.
ATP => AMP. ATP + H2O <=> AMP + Diphosphate (R00087, EC 3.6.1.9). Catalysed by nucleoside triphosphate diphosphatase: BN43_30049.
GTP => GMP. GTP + H2O <=> GMP + Diphosphate (R00426, EC 3.6.1.9). Catalysed by nucleoside triphosphate diphosphatase: BN43_30049.
UTP => UMP. UTP + H2O <=> UMP + Diphosphate (R00662, EC 3.6.1.9, 3.6.1.-). Catalysed by nucleoside triphosphate diphosphatase: BN43_30049; nucleoside triphosphate pyrophosphatase: BN43_60297.
CTP => CMP. CTP + H2O <=> CMP + Diphosphate (R00515, EC 3.6.1.9, 3.6.1.-). Catalysed by nucleoside triphosphate diphosphatase: BN43_30049; nucleoside triphosphate pyrophosphatase: BN43_60297.
Guanosine => Guanine. Guanosine + H2O <=> Guanine + D-Ribose (R01677, EC 3.2.2.1). Catalysed by purine nucleosidase: iunH.
XTP => Xanthosine 5'-phosphate. XTP + H2O <=> Xanthosine 5'-phosphate + Diphosphate (R02720, EC 3.6.1.66). Catalysed by XTP/dITP diphosphohydrolase: BN43_30440.
dIDP <=> dITP. ATP + dIDP <=> ADP + dITP (R03530, EC 2.7.4.6). Catalysed by nucleoside-diphosphate kinase: ndkA.
dITP => 2'-Deoxyinosine 5'-phosphate. dITP + H2O <=> 2'-Deoxyinosine 5'-phosphate + Diphosphate (R03531, EC 3.6.1.66). Catalysed by XTP/dITP diphosphohydrolase: BN43_30440.
Deoxyinosine <=> Hypoxanthine. Deoxyinosine + Orthophosphate <=> Hypoxanthine + 2-Deoxy-D-ribose 1-phosphate (R02748, EC 2.4.2.1). Catalysed by purine-nucleoside phosphorylase: deoD.
IDP <=> ITP. ATP + IDP <=> ADP + ITP (R00722, EC 2.7.4.6). Catalysed by nucleoside-diphosphate kinase: ndkA.
dAMP <=> dADP. ATP + dAMP <=> ADP + dADP (R01547, EC 2.7.4.3). Catalysed by adenylate kinase: adk.
Deoxyadenosine => Deoxyinosine. Deoxyadenosine + H2O <=> Deoxyinosine + Ammonia (R02556, EC 3.5.4.4). Catalysed by adenosine deaminase: add.
Deoxyadenosine <=> Adenine. Deoxyadenosine + Orthophosphate <=> Adenine + 2-Deoxy-D-ribose 1-phosphate (R02557, EC 2.4.2.1). Catalysed by purine-nucleoside phosphorylase: deoD.

Modules complete in this genome:
Adenine ribonucleotide biosynthesis, IMP => ADP,ATP (M00049)
Guanine ribonucleotide biosynthesis, IMP => GDP,GTP (M00050)
Pyrimidine ribonucleotide biosynthesis, UMP => UDP/UTP,CDP/CTP (M00052)
Deoxyribonucleotide biosynthesis, ADP/GDP/CDP/UDP => dATP/dGTP/dCTP/dUTP (M00053)
Pyrimidine deoxyribonucleotide biosynthesis, UDP => dTTP (M00938)
